Path2Models BMID000000142001: Dioxin degradation
Organism: Vulcanisaeta moutnovskia (strain 768-28)
1 reaction and 3 genes.
The model assigns no subsystems; reactions are grouped by the KEGG pathway of their KEGG reaction, so a group may be only a fragment of its pathway. Arrows are two-way because the pipeline did not curate directions.

1. acetaldehyde:NAD+ oxidoreductase (CoA-acetylating), EC 1.2.1.10
   H(+) + NADH(2-) + acetyl-CoA(4-) ⇌ CoA + acetaldehyde + NAD(+)  (intracellular)
   Genes: MetaCyc_GHEG_1194_MONOMER or MetaCyc_GHEG_1267_MONOMER or MetaCyc_GHEG_2351_MONOMER